One subsystem of GCA_023347275.1 (dienerlab/2026_strain_course), a genome-scale metabolic model of an organism or community that the file does not name: 3 reactions and 1 gene.

- 2-Oxoglutarate + L-Leucine <-> L-Glutamate + 4MOP in the cytosol. L-Leucine:2-oxoglutarate aminotransferase (EC 2.6.1.42), encoded by CP094468_1_122.
- 2-Oxoglutarate + L-Valine <-> L-Glutamate + 3-Methyl-2-oxobutanoate in the cytosol. L-Valine:2-oxoglutarate aminotransferase (EC 2.6.1.42), encoded by CP094468_1_122.
- 2-Oxoglutarate + L-Isoleucine <-> L-Glutamate + 3MOP in the cytosol. L-Isoleucine:2-oxoglutarate aminotransferase (EC 2.6.1.42), encoded by CP094468_1_122.

Subsystem: L-alanine biosynthesis I